761 (emmaatlls/git_repository_emma): Anaplerotic Reactions
Organism: an organism or community that the file does not name
8 reactions and 8 genes.
The model file names no subsystems; reactions are grouped by the subsystem or pathway that their identifiers have in BiGG, VMH, KEGG or MetaCyc, so a group may be only a fragment of its pathway.

reaction | equation | compartment | EC | gene rule | PMID
ICL: Isocitrate lyase | Isocitrate -> Glyoxylate + Succinate | cytosol | 4.1.3.1 | CMKDEE_01498 | -
MALS: Malate synthase | Acetyl-CoA + Glyoxylate + H2O -> CoA + H+ + L-Malate | cytosol | 2.3.3.9 | CMKDEE_02380 | -
ME1: Malic enzyme (NAD) | L-Malate + NAD+ -> CO2 + NADH + Pyruvate | cytosol | 1.1.1.38, 1.1.1.39 | CMKDEE_02791 | -
ME2: Malic enzyme (NADP) | L-Malate + NADP+ -> CO2 + NADPH + Pyruvate | cytosol | 1.1.1.40 | CMKDEE_02791 | -
PPA: Inorganic diphosphatase | H2O + Diphosphate -> H+ + 2 Phosphate | cytosol | 3.6.1.1 | CMKDEE_00971 or CMKDEE_02248 or CMKDEE_02317 | -
PPA2: Inorganic triphosphatase | H2O + Inorganic triphosphate -> H+ + Phosphate + Diphosphate | cytosol | 3.6.1.25 | CMKDEE_02248 or CMKDEE_02317 | -
PPC: Phosphoenolpyruvate carboxylase | CO2 + H2O + Phosphoenolpyruvate -> H+ + Oxaloacetate + Phosphate | cytosol | 4.1.1.31 | CMKDEE_00966 | -
PPCK: Phosphoenolpyruvate carboxykinase | ATP + Oxaloacetate -> ADP + CO2 + Phosphoenolpyruvate | cytosol | 4.1.1.49 | CMKDEE_04727 | -

Genes: CMKDEE_01498, CMKDEE_02380, CMKDEE_02791, CMKDEE_00971, CMKDEE_02248, CMKDEE_02317, CMKDEE_00966, CMKDEE_04727